P1_A3 (Mvgnu/glyclact): One carbon pool by folate
Organism: an organism or community that the file does not name
3 reactions and 2 genes.
The model file names no subsystems; reactions are grouped by the subsystem or pathway that their identifiers have in BiGG, VMH, KEGG or MetaCyc, so a group may be only a fragment of its pathway.

reaction | equation | compartment | EC | gene rule | PMID
DHFR2i: Dihydrofolate reductase (NAD+) | 7,8-Dihydrofolate + H+ + NADH => NAD+ + 5,6,7,8-Tetrahydrofolate | cytosol | 1.5.1.3 | - | -
GCCb: Glycine cleavage complex | S Aminomethyldihydrolipoylprotein CH6NS2X + 5,6,7,8-Tetrahydrofolate => Dihydrolipolprotein H2S2X + 5,10-Methylenetetrahydrofolate + Ammonium | cytosol | 2.1.2.10 | LPDLLENK_04506 or LPDLLENK_04907 | -
FGFT_1 | N1-(5-Phospho-D-ribosyl)glycinamide + H2O + 5,10-Methenyltetrahydrofolate => N2-Formyl-N1-(5-phospho-D-ribosyl)glycinamide + 2 H+ + 5,6,7,8-Tetrahydrofolate | cytosol | - | - | -